Deinococcus_radiodurans_R1_SEED_model (yw595/SEED): Inorganic Sulfur Assimilation
Organism: Deinococcus radiodurans R1 = ATCC 13939 = DSM 20539
6 reactions and 5 genes.

1. ATP:sulfate adenylyltransferase (rxn00379), EC 2.7.7.4
   ATP + Sulfate + H+ ⇌ PPi + APS  (cytosol)
   Genes: peg.2830

2. ATP:adenylylsulfate 3'-phosphotransferase (rxn00361), EC 2.7.1.25
   ATP + APS ⇌ ADP + 3-phosphoadenylylsulfate  (cytosol)
   Genes: peg.2828

3. adenosine 3',5'-bisphosphate,sulfite:oxidized-thioredoxin oxidoreductase (rxn05239), EC 1.8.4.8
   3-phosphoadenylylsulfate + trdrd → Adenosine 3-5-bisphosphate + Sulfite + trdox  (cytosol)
   Genes: peg.2829

4. Hydrogen-sulfide:ferredoxin oxidoreductase (rxn05902), EC 1.8.7.1
   3 H2O + H2S + 3 Oxidizedferredoxin ⇌ 7 H+ + Sulfite + 3 Reducedferredoxin  (cytosol)
   Genes: peg.2827

5. Ferredoxin:NADP+ oxidoreductase (rxn05937), EC 1.18.1.2
   NADP + H+ + Reducedferredoxin ⇌ NADPH + Oxidizedferredoxin  (cytosol)
   Genes: peg.678

6. APSPTi (rxn05256), EC 1.8.4.10
   APS + trdrd → AMP + Sulfite + trdox  (cytosol)
   Genes: peg.2829

Genes: peg.2829, peg.2828, peg.2827, peg.2830, peg.678